Pathway: Glycerolipid metabolism - Salmonella enterica subsp. enterica serovar Pullorum
KEGG pathway seep00561
Organism: Salmonella enterica subsp. enterica serovar Pullorum (Prokaryotes > Bacteria > Enterobacteria > Salmonella)
Genes are placed on KEGG's reference pathway by orthology. The organism may not use every step.
Class: Metabolism > Lipid metabolism

## Reactions
sn-Glycerol 3-phosphate => 1-Acyl-sn-glycerol 3-phosphate. sn-Glycerol 3-phosphate + Acyl-CoA <=> 1-Acyl-sn-glycerol 3-phosphate + CoA (R00851, EC 2.3.1.15). Catalysed by glycerol-3-phosphate O-acyltransferase: I137_20225.
1-Acyl-sn-glycerol 3-phosphate => Phosphatidate. Phosphatidate + CoA <=> 1-Acyl-sn-glycerol 3-phosphate + Acyl-CoA (R02241, EC 2.3.1.51). Catalysed by 1-acyl-sn-glycerol-3-phosphate acyltransferase: I137_15190.
1,2-Diacyl-sn-glycerol => Phosphatidate. ATP + 1,2-Diacyl-sn-glycerol <=> ADP + Phosphatidate (R02240, EC 2.7.1.107). Catalysed by diacylglycerol kinase (ATP): I137_20230.
Digalactosyl-diacylglycerol => 1,2-Diacyl-3-beta-D-galactosyl-sn-glycerol. Digalactosyl-diacylglycerol + H2O <=> 1,2-Diacyl-3-beta-D-galactosyl-sn-glycerol + D-Galactose (R04470, EC 3.2.1.22). Catalysed by alpha-galactosidase: I137_20550.
Glycerol <=> Glycerone. Glycerol + NAD+ <=> Glycerone + NADH + H+ (R01034, EC 1.1.1.6). Catalysed by glycerol dehydrogenase: gldA (I137_19370).
D-Glycerate => 2-Phospho-D-glycerate. D-Glycerate + ATP <=> 2-Phospho-D-glycerate + ADP (R08572, EC 2.7.1.165). Catalysed by glycerate 2-kinase: I137_01750, I137_11100, I137_14115, I137_15550.
Acyl-[acyl-carrier protein] => Acyl phosphate. Acyl-[acyl-carrier protein] + Orthophosphate <=> Acyl phosphate + Acyl-carrier protein (R12240, EC 2.3.1.274). Catalysed by phosphate acyltransferase: I137_04555.
